EMBL GEMs Oceanobacillus massiliensis str N diop Ndiop: NAD Metabolism
Organism: Oceanobacillus massiliensis str N diop Ndiop
5 reactions and 4 genes.
The model file names no subsystems; reactions are grouped by the subsystem or pathway that their identifiers have in BiGG, VMH, KEGG or MetaCyc, so a group may be only a fragment of its pathway.

1. Nicotinate-mononucleotide adenylyltransferase (NADS2), EC 6.3.5.1
   ATP + Deamino-NAD+ + L-Glutamine + H2O => AMP + L-Glutamate + H+ + Nicotinamide adenine dinucleotide + Diphosphate  (cytosol)
   Genes: WP_010651032.1

2. Nicotinamide ribonucleotide phosphohydrolase (NMNHYD), EC 3.1.3.5
   H2O + NMN => Phosphate + N Ribosylnicotinamide C11H15N2O5  (cytosol)
   Genes: WP_010647360.1

3. Purine nucleoside phosphorylase (PNP), EC 2.4.2.1
   Phosphate + N Ribosylnicotinamide C11H15N2O5 <=> H+ + Nicotinamide + Alpha-D-Ribose 1-phosphate  (cytosol)
   Genes: WP_010647322.1 or WP_010650769.1

4. Nucleotide phosphatase (NP1), EC 2.4.2.1
   H+ + Nicotinate + Alpha-D-Ribose 1-phosphate => Phosphate + Nicotinate D-ribonucleoside  (cytosol)

5. Nicotinate D-ribonucleotide synthase (ATP) (NICRNS), EC 2.7.1.173
   ATP + Nicotinate D-ribonucleoside => ADP + H+ + Nicotinate D-ribonucleotide  (cytosol)
   Genes: WP_010647360.1